One subsystem of Path2Models BMID000000142006, a genome-scale metabolic model of Bifidobacterium animalis subsp. lactis BLC1: 9 reactions and 9 genes.
The model assigns no subsystems; reactions are grouped by the KEGG pathway of their KEGG reaction, so a group may be only a fragment of its pathway. Arrows are two-way because the pipeline did not curate directions.

reaction | equation | compartment | EC | gene rule | PMID
1-(5-phospho-D-ribosyl)-ATP:diphosphate phospho-alpha-D-ribosyl-transferase | ATP + 5-phosphoribosyl diphosphate <=> diphosphate(3-) + 1-(5-phospho-D-ribosyl)-ATP | intracellular | 2.4.2.17 | BLC1_0758 | -
Phosphoribosyl-ATP pyrophosphohydrolase | H(+) + diphosphate(3-) + 1-(5-phosphoribosyl)-5'-AMP <=> 1-(5-phospho-D-ribosyl)-ATP + H2O | intracellular | 3.6.1.31 | BLC1_0757 | -
5-Amino-2-oxopentanoate:2-oxoglutarate aminotransferase | 3-(imidazol-4-yl)-2-oxopropyl phosphate(2-) + L-glutamate <=> L-histidinol phosphate(1-) + 2-oxoglutarate | intracellular | 2.6.1.9 | BLC1_1186 | -
D-erythro-1-(Imidazol-4-yl)glycerol 3-phosphate hydro-lyase | 3-(imidazol-4-yl)-2-oxopropyl phosphate(2-) + H2O <=> D-erythro-1-(imidazol-4-yl)glycerol 3-phosphate(2-) | intracellular | 4.2.1.19 | BLC1_1185 | -
R04558 | H(+) + D-erythro-1-(imidazol-4-yl)glycerol 3-phosphate(2-) + 5-amino-1-(5-phospho-D-ribosyl)imidazole-4-carboxamide(2-) + L-glutamate <=> 5-[(5-phospho-1-deoxy-D-ribulos-1-ylimino)methylamino]-1-(5-phospho-D-ribosyl)imidazole-4-carboxamide + L-glutamine zwitterion | intracellular | 2.4.2.-, 4.1.3.- | BLC1_0747 or BLC1_1183 | -
N-(5'-Phospho-D-ribosylformimino)-5-amino-1- (5''-phospho-D-ribosyl)-4-imidazolecarboxamide ketol-isomerase | 1-(5-phospho-D-ribosyl)-5-[(5-phospho-D-ribosylamino)methylideneamino]imidazole-4-carboxamide(4-) <=> 5-[(5-phospho-1-deoxy-D-ribulos-1-ylimino)methylamino]-1-(5-phospho-D-ribosyl)imidazole-4-carboxamide | intracellular | 5.3.1.16 | BLC1_1182 | -
1-(5-phospho-D-ribosyl)-AMP 1,6-hydrolase | 1-(5-phospho-D-ribosyl)-5-[(5-phospho-D-ribosylamino)methylideneamino]imidazole-4-carboxamide(4-) <=> 1-(5-phosphoribosyl)-5'-AMP + H2O | intracellular | 3.5.4.19 | BLC1_0748 | -
L-histidinal:NAD+ oxidoreductase | H2O + L-histidinal + NAD(+) <=> 2 H(+) + NADH(2-) + L-histidine zwitterion | intracellular | 1.1.1.23 | BLC1_1187 | -
L-Histidinol:NAD+ oxidoreductase | H(+) + NADH(2-) + L-histidinal <=> L-histidinol(1+) + NAD(+) | intracellular | 1.1.1.23 | BLC1_1187 | -

Genes: BLC1_0758, BLC1_1187, BLC1_1186, BLC1_1185, BLC1_1182, BLC1_0748, BLC1_0757, BLC1_0747, BLC1_1183

Subsystem: Histidine metabolism